One subsystem of Path2Models BMID000000142759, a genome-scale metabolic model of Sarcophilus harrisii: 10 reactions and 8 genes.
The model assigns no subsystems; reactions are grouped by the KEGG pathway of their KEGG reaction, so a group may be only a fragment of its pathway. Arrows are two-way because the pipeline did not curate directions.

1. 5,10-Methylenetetrahydrofolate:glycine hydroxymethyltransferase, EC 2.1.2.1
   (6R)-5,10-methylenetetrahydrofolate + H2O + glycine <=> L-serine + (6S)-5,6,7,8-tetrahydrofolate  (intracellular)
   Genes: SHMT2 or AMT

2. (5-Glutamyl)-peptide:amino-acid 5-glutamyltransferase, EC 2.3.2.2
   H2O + gamma-Glutamyl-beta-cyanoalanine <=> H(+) + 3-cyano-L-alaninate + L-glutamate  (intracellular)
   Genes: GGT6 or LOC100926551 or GGT7 or GGT5

3. gamma-Glutamyl-beta-aminopropiononitrile amidohydrolase, EC 2.3.2.2
   H2O + gamma-glutamyl-beta-aminopropiononitrile <=> β-aminopropionitrile + L-glutamate  (intracellular)
   Genes: GGT6 or LOC100926551 or GGT7 or GGT5

4. RXN-5341.c, EC 3.2.1.21
   H2O + linamarin <=> beta-D-glucose + 2-hydroxy-2-methylpropanenitrile  (intracellular)
   Genes: LOC100932649

5. RXN-9674.c, EC 3.2.1.21
   beta-D-glucose + (2R)-2-hydroxy-2-methylbutanenitrile <=> lotaustralin + H2O  (intracellular)
   Genes: LOC100932649

6. RXN-9588.c, EC 3.2.1.-, 3.2.1.21
   H2O + dhurrin <=> beta-D-glucose + (S)-4-hydroxymandelonitrile  (intracellular)
   Genes: LOC100932649

7. amygdalin beta-glucosidase, EC 3.2.1.117, 3.2.1.21
   H2O + (R)-amygdalin <=> (R)-prunasin + D-glucopyranose  (intracellular)
   Genes: LOC100932649

8. (R)-Prunasin beta-D-glucohydrolase, EC 3.2.1.118, 3.2.1.21
   H2O + (R)-prunasin <=> mandelonitrile + D-glucopyranose  (intracellular)
   Genes: LOC100932649

9. L-aspartate:ammonia ligase (AMP-forming), EC 6.3.1.1, 6.3.5.4
   H(+) + diphosphate(3-) + AMP + L-asparagine zwitterion <=> NH4(+) + ATP + L-aspartate(1-)  (intracellular)
   Genes: ASNS

10. L-Asparagine amidohydrolase, EC 3.5.1.1, 3.5.1.38, 3.5.5.4
   NH4(+) + L-aspartate(1-) <=> L-asparagine zwitterion + H2O  (intracellular)
   Genes: ASNS

Subsystem: Cyanoamino acid metabolism